# Metabolic pathways - Candidatus Thiothrix singaporensis (part 4 of 6)
KEGG pathway this01100
Organism: Candidatus Thiothrix singaporensis (Prokaryotes > Bacteria > other Gammaproteobacteria > Thiothrix)
Genes are placed on KEGG's reference pathway by orthology. The organism may not use every step.

[ADP-LDmanHep biosynthesis, sedoheptulose-7P => ADP-LDmanHep (module M00064, partly present)]
(4) D-glycero-beta-D-manno-Heptose 1-phosphate <=> ADP-D-glycero-beta-D-manno-heptose. ATP + D-glycero-beta-D-manno-Heptose 1-phosphate <=> Diphosphate + ADP-D-glycero-beta-D-manno-heptose (R05644, EC 2.7.7.70). Catalysed by D-beta-D-heptose 7-phosphate kinase / D-beta-D-heptose 1-phosphate adenosyltransferase: hldE.
(5) ADP-D-glycero-beta-D-manno-heptose <=> ADP-L-glycero-beta-D-manno-heptose. Reaction R05176. No gene is listed for this step.

[Pantothenate biosynthesis, valine/L-aspartate => pantothenate (module M00119, partly present)]
(1) L-Valine <=> 3-Methyl-2-oxobutanoic acid. Reaction R01214 (HZT40_17560, ilvE), as in step 5 of module M00019.
(2) 3-Methyl-2-oxobutanoic acid <=> 2-Dehydropantoate. Reaction R01226. No gene is listed for this step.
(3) 2-Dehydropantoate <=> (R)-Pantoate. (R)-Pantoate + NADP+ <=> 2-Dehydropantoate + NADPH + H+ (R02472, EC 1.1.1.169). Catalysed by 2-dehydropantoate 2-reductase: HZT40_03375.
(4) New starting compound: L-Aspartate <=> beta-Alanine. L-Aspartate <=> beta-Alanine + CO2 (R00489, EC 4.1.1.11). Catalysed by aspartate 1-decarboxylase: HZT40_07860.
(5) (R)-Pantoate + beta-Alanine <=> Pantothenate. ATP + (R)-Pantoate + beta-Alanine <=> AMP + Diphosphate + Pantothenate (R02473, EC 6.3.2.1). Catalysed by pantoate--beta-alanine ligase: HZT40_07865.

[Denitrification, nitrate => nitrogen (module M00529, partly present)]
(1) Nitrate <=> Nitrite. Nitrite + Acceptor + H2O <=> Nitrate + Reduced acceptor (R00798, EC 1.7.99.-). Catalysed by nitrate reductase / nitrite oxidoreductase, alpha subunit: HZT40_10960; assimilatory nitrate reductase catalytic subunit: HZT40_21305; nitrate reductase gamma subunit: narI (HZT40_10970).
(2) Nitrite <=> Nitric oxide. Nitric oxide + H2O + Ferricytochrome c <=> Nitrite + Ferrocytochrome c + H+ (R00783, EC 1.7.2.1). Catalysed by nitrite reductase (NO-forming) / hydroxylamine reductase: HZT40_11115. Alternatively: Nitric oxide + H2O + Oxidized azurin <=> Nitrite + Reduced azurin + H+ (R00785, EC 1.7.2.1). Catalysed by nitrite reductase (NO-forming) / hydroxylamine reductase: HZT40_11115.
(3) Nitric oxide <=> Nitrous oxide. 2 Nitric oxide + 2 Ferrocytochrome c + 2 H+ <=> Nitrous oxide + 2 Ferricytochrome c + H2O (R00294, EC 1.7.2.5). Catalysed by nitric oxide reductase subunit C: HZT40_11130; nitric oxide reductase subunit B: HZT40_11125.
(4) Nitrous oxide <=> Nitrogen. Reaction R02804. No gene is listed for this step.

[Molybdenum cofactor biosynthesis, GTP => molybdenum cofactor (module M00880, partly present)]
(1) GTP <=> (8S)-3',8-Cyclo-7,8-dihydroguanosine 5'-triphosphate. GTP + S-Adenosyl-L-methionine + Reduced acceptor <=> (8S)-3',8-Cyclo-7,8-dihydroguanosine 5'-triphosphate + 5'-Deoxyadenosine + L-Methionine + Acceptor (R09394, EC 4.1.99.22). Catalysed by GTP 3',8-cyclase: moaA (HZT40_10985), moaA (HZT40_21485).
(2) (8S)-3',8-Cyclo-7,8-dihydroguanosine 5'-triphosphate <=> Precursor Z. (8S)-3',8-Cyclo-7,8-dihydroguanosine 5'-triphosphate + H2O <=> Precursor Z + Diphosphate (R11372, EC 4.6.1.17). Catalysed by cyclic pyranopterin monophosphate synthase: moaC (HZT40_17705).
(3) Precursor Z <=> Molybdopterin. Precursor Z + 2 Thiocarboxy-[sulfur-carrier protein] <=> Molybdopterin + 2 Sulfur-carrier protein (R09395, EC 2.8.1.12). Catalysed by molybdopterin synthase catalytic subunit: HZT40_17710.
(4) Molybdopterin <=> Adenylated molybdopterin. Reaction R09726. No gene is listed for this step.
(5) Adenylated molybdopterin <=> Molybdoenzyme molybdenum cofactor. Adenylated molybdopterin + Molybdate <=> Molybdoenzyme molybdenum cofactor + AMP + H2O (R09735, EC 2.10.1.1). Catalysed by molybdopterin molybdotransferase: HZT40_10980, HZT40_11555.

[Guanine ribonucleotide degradation, GMP => Urate (module M00959, partly present)]
(1) GMP <=> Guanosine. GMP + H2O <=> Guanosine + Orthophosphate (R01227, EC 3.1.3.5, 3.1.3.-). Catalysed by 5'-nucleotidase / UDP-sugar diphosphatase: nadN (HZT40_10535); GMP/IMP 5'-nucleotidase: yrfG (HZT40_15350).
(2) Guanosine <=> Guanine. Guanosine + Orthophosphate <=> Guanine + alpha-D-Ribose 1-phosphate (R02147, EC 2.4.2.1). Catalysed by purine/pyrimidine-nucleoside phosphorylase: HZT40_04540.
(3) Guanine <=> Xanthine. Guanine + H2O <=> Xanthine + Ammonia (R01676, EC 3.5.4.3). Catalysed by guanine deaminase: guaD (HZT40_12630).
(4) Xanthine <=> Urate. Xanthine + NAD+ + H2O <=> Urate + NADH + H+ (R02103, EC 1.17.1.4). Catalysed by xanthine dehydrogenase large subunit: xdhB (HZT40_12655).

[Adenine ribonucleotide biosynthesis, IMP => ADP,ATP (module M00049, partly present)]
(1) IMP <=> N6-(1,2-Dicarboxyethyl)-AMP. GTP + IMP + L-Aspartate <=> GDP + Orthophosphate + N6-(1,2-Dicarboxyethyl)-AMP (R01135, EC 6.3.4.4). Catalysed by adenylosuccinate synthase: HZT40_09945.
(2) N6-(1,2-Dicarboxyethyl)-AMP <=> AMP. N6-(1,2-Dicarboxyethyl)-AMP <=> Fumarate + AMP (R01083, EC 4.3.2.2). Catalysed by adenylosuccinate lyase: purB.
(3) AMP <=> ADP. ATP + AMP <=> 2 ADP (R00127, EC 2.7.4.3). Catalysed by adenylate kinase: adk (HZT40_21250).
(4) ADP <=> ATP. Reaction R00331. No gene is listed for this step.

[Pyrimidine ribonucleotide biosynthesis, UMP => UDP/UTP,CDP/CTP (module M00052, partly present)]
(1) UMP <=> UDP. ATP + UMP <=> ADP + UDP (R00158, EC 2.7.4.22). Catalysed by uridylate kinase: HZT40_05720.
(2) UDP <=> UTP. Reaction R00156. No gene is listed for this step.
(3) UTP <=> CTP. ATP + UTP + Ammonia <=> ADP + Orthophosphate + CTP (R00571, EC 6.3.4.2). Catalysed by CTP synthase: HZT40_05520. Alternatively: ATP + UTP + L-Glutamine + H2O <=> ADP + Orthophosphate + CTP + L-Glutamate (R00573, EC 6.3.4.2). Catalysed by CTP synthase: HZT40_05520.
(4) CTP <=> CDP. Reaction R00570. No gene is listed for this step.

[Polyamine biosynthesis, arginine => agmatine => putrescine => spermidine (module M00133, partly present)]
(1) L-Arginine <=> Agmatine. L-Arginine <=> Agmatine + CO2 (R00566, EC 4.1.1.19). Catalysed by arginine decarboxylase: speA (HZT40_03550).
(2) Agmatine <=> Putrescine. Reaction R01157. No gene is listed for this step.
(3) New starting compound: S-Adenosyl-L-methionine <=> S-Adenosylmethioninamine. S-Adenosyl-L-methionine + H+ <=> S-Adenosylmethioninamine + CO2 (R00178, EC 4.1.1.50). Catalysed by S-adenosylmethionine decarboxylase: speD (HZT40_17645).
(4) S-Adenosylmethioninamine + Putrescine <=> Spermidine. S-Adenosylmethioninamine + Putrescine <=> 5'-Methylthioadenosine + Spermidine (R01920, EC 2.5.1.16). Catalysed by spermidine synthase: speE (HZT40_19795).

[C1-unit interconversion, prokaryotes (module M00140, partly present)]
(1) Tetrahydrofolate <=> 5,10-Methylenetetrahydrofolate. Reaction R00945 (HZT40_05080), as in step 6 of module M00532.
(2) 5,10-Methylenetetrahydrofolate <=> 5,10-Methenyltetrahydrofolate. 5,10-Methylenetetrahydrofolate + NADP+ <=> 5,10-Methenyltetrahydrofolate + NADPH (R01220, EC 1.5.1.5). Catalysed by methylenetetrahydrofolate dehydrogenase (NADP+) / methenyltetrahydrofolate cyclohydrolase: folD (HZT40_03750).
(3) 5,10-Methenyltetrahydrofolate <=> 10-Formyltetrahydrofolate. 5,10-Methenyltetrahydrofolate + H2O <=> 10-Formyltetrahydrofolate + H+ (R01655, EC 3.5.4.9). Catalysed by methylenetetrahydrofolate dehydrogenase (NADP+) / methenyltetrahydrofolate cyclohydrolase: folD.
(4) 10-Formyltetrahydrofolate <=> Tetrahydrofolate. Reaction R00943. No gene is listed for this step.

[C4-dicarboxylic acid cycle, phosphoenolpyruvate carboxykinase type (module M00170, partly present)]
(1) Phosphoenolpyruvate <=> Oxaloacetate. Reaction R00345 (ppc), as in step 3 of module M00173.
(2) Oxaloacetate <=> L-Aspartate. L-Aspartate + 2-Oxoglutarate <=> Oxaloacetate + L-Glutamate (R00355, EC 2.6.1.1). Catalysed by aspartate aminotransferase: HZT40_08415.
(3) L-Aspartate <=> Oxaloacetate. Reaction R00355 (HZT40_08415), as in step 2 of module M00170.
(4) Oxaloacetate <=> Phosphoenolpyruvate. ATP + Oxaloacetate <=> ADP + Phosphoenolpyruvate + CO2 (R00341, EC 4.1.1.49). Catalysed by phosphoenolpyruvate carboxykinase (ATP): pckA (HZT40_07175).

[Assimilatory sulfate reduction, sulfate => H2S (module M00176, partly present)]
(1) Sulfate <=> Adenylyl sulfate. Reaction R00529 (cysN, cysD, HZT40_17415, HZT40_20475, sat), as in step 1 of module M00596.
(2) Adenylyl sulfate <=> 3'-Phosphoadenylyl sulfate. Reaction R00509. No gene is listed for this step.
(3) 3'-Phosphoadenylyl sulfate <=> Sulfite. Thioredoxin + 3'-Phosphoadenylyl sulfate <=> Thioredoxin disulfide + Sulfite + Adenosine 3',5'-bisphosphate (R02021, EC 1.8.4.8). Catalysed by phosphoadenosine phosphosulfate reductase: HZT40_14225.
(4) Sulfite <=> Hydrogen sulfide. Hydrogen sulfide + 3 NADP+ + 3 H2O <=> Sulfite + 3 NADPH + 3 H+ (R00858, EC 1.8.1.2). Catalysed by sulfite reductase (NADPH) flavoprotein alpha-component: HZT40_14220; sulfite reductase (NADPH) hemoprotein beta-component: cysI (HZT40_14230).

[Isoleucine biosynthesis, pyruvate => 2-oxobutanoate (module M00535, partly present)]
(1) Pyruvate <=> (R)-2-Methylmalate. Reaction R07399. No gene is listed for this step.
(2) (R)-2-Methylmalate <=> 2-Methylmaleate. (R)-2-Methylmalate <=> 2-Methylmaleate + H2O (R03896, EC 4.2.1.35). Catalysed by 3-isopropylmalate/(R)-2-methylmalate dehydratase large subunit: leuC, HZT40_20590; 3-isopropylmalate/(R)-2-methylmalate dehydratase small subunit: HZT40_20580.
(3) 2-Methylmaleate <=> D-erythro-3-Methylmalate. 2-Methylmaleate + H2O <=> D-erythro-3-Methylmalate (R03898, EC 4.2.1.35). Catalysed by 3-isopropylmalate/(R)-2-methylmalate dehydratase large subunit: leuC, HZT40_20590; 3-isopropylmalate/(R)-2-methylmalate dehydratase small subunit: HZT40_20580.
(4) D-erythro-3-Methylmalate <=> 2-Oxobutanoate. 2-Oxobutanoate + CO2 + NADH + H+ <=> D-erythro-3-Methylmalate + NAD+ (R00994, EC 1.1.1.85). Catalysed by 3-isopropylmalate dehydrogenase: leuB, HZT40_20595.

[Assimilatory nitrate reduction, nitrate => ammonia (module M00531, partly present)]
(1) Nitrate <=> Nitrite. Reaction R00798 (HZT40_10960, HZT40_21305, narI), as in step 1 of module M00529.
(2) Nitrite <=> Ammonia. Ammonia + 3 NAD+ + 2 H2O <=> Nitrite + 3 NADH + 3 H+ (R00787, EC 1.7.1.4). Catalysed by nitrite reductase [NAD(P)H] large subunit: HZT40_21295. Alternatively: Ammonia + 3 NADP+ + 2 H2O <=> Nitrite + 3 NADPH + 3 H+ (R00789, EC 1.7.1.4). Catalysed by nitrite reductase [NAD(P)H] large subunit: HZT40_21295.

[dTDP-L-Rha biosynthesis, Glc-1P => dTDP-L-Rha (module M00793, partly present)]
(1) D-Glucose 1-phosphate <=> dTDP-glucose. dTTP + D-Glucose 1-phosphate <=> Diphosphate + dTDP-glucose (R02328, EC 2.7.7.24). Catalysed by glucose-1-phosphate thymidylyltransferase: rfbA (HZT40_06900), rfbA (HZT40_09435).
(2) dTDP-glucose <=> dTDP-4-oxo-6-deoxy-D-glucose. dTDP-glucose <=> dTDP-4-oxo-6-deoxy-D-glucose + H2O (R06513, EC 4.2.1.46). Catalysed by dTDP-glucose 4,6-dehydratase: rfbB (HZT40_09445).
(3) dTDP-4-oxo-6-deoxy-D-glucose <=> dTDP-4-dehydro-beta-L-rhamnose. Reaction R06514. No gene is listed for this step.
(4) dTDP-4-dehydro-beta-L-rhamnose <=> dTDP-L-rhamnose. dTDP-L-rhamnose + NADP+ <=> dTDP-4-dehydro-beta-L-rhamnose + NADPH + H+ (R02777, EC 1.1.1.133). Catalysed by dTDP-4-dehydrorhamnose reductase: rfbD (HZT40_06905), rfbD (HZT40_09440).

[Pyrimidine deoxyribonucleotide biosynthesis, UDP => dTTP (module M00938, partly present)]
(1) UDP <=> dUDP. Reaction R02018 (HZT40_17775, HZT40_17770), as in step 7 of module M00053.
(2) dUDP <=> dUTP. Reaction R02331. No gene is listed for this step.
(3) dUTP <=> dUMP. dUTP + H2O <=> dUMP + Diphosphate (R02100, EC 3.6.1.23). Catalysed by dUTP diphosphatase: dut (HZT40_06545).
(4) dUMP <=> dTMP. Reaction R02101 or R06613. No gene is listed for this step.
(5) dTMP <=> dTDP. ATP + dTMP <=> ADP + dTDP (R02094, EC 2.7.4.9). Catalysed by dTMP kinase: HZT40_06815.
(6) dTDP <=> dTTP. Reaction R02093. No gene is listed for this step.

[UDP-MurNAc biosynthesis, anhMurNAc => UDP-MurNAc (module M00996, partly present)]
(1) 1,6-Anhydro-N-acetyl-beta-muramate <=> N-Acetylmuramic acid 6-phosphate. Reaction R12755. No gene is listed for this step.
(2) N-Acetylmuramic acid 6-phosphate <=> N-Acetylmuramate. N-Acetylmuramic acid 6-phosphate + H2O <=> N-Acetylmuramate + Orthophosphate (R11785, EC 3.1.3.105). Catalysed by N-acetyl-D-muramate 6-phosphate phosphatase: HZT40_11920.
(3) N-Acetylmuramate <=> N-Acetylmuramic acid alpha-1-phosphate. N-Acetylmuramate + ATP <=> N-Acetylmuramic acid alpha-1-phosphate + ADP (R11024, EC 2.7.1.221). Catalysed by N-acetylmuramate 1-kinase: HZT40_15995.
(4) N-Acetylmuramic acid alpha-1-phosphate <=> UDP-N-acetylmuramate. N-Acetylmuramic acid alpha-1-phosphate + UTP <=> UDP-N-acetylmuramate + Diphosphate (R11025, EC 2.7.7.99). Catalysed by N-acetyl-alpha-D-muramate 1-phosphate uridylyltransferase: HZT40_16000.

[Serine biosynthesis, glycerate-3P => serine (module M00020, partly present)]
(1) 3-Phospho-D-glycerate <=> 3-Phosphonooxypyruvate. 3-Phospho-D-glycerate + NAD+ <=> 3-Phosphonooxypyruvate + NADH + H+ (R01513, EC 1.1.1.95). Catalysed by D-3-phosphoglycerate dehydrogenase / 2-oxoglutarate reductase: HZT40_06675.
(2) 3-Phosphonooxypyruvate <=> O-Phospho-L-serine. O-Phospho-L-serine + 2-Oxoglutarate <=> 3-Phosphonooxypyruvate + L-Glutamate (R04173, EC 2.6.1.52). Catalysed by phosphoserine aminotransferase: serC.
(3) O-Phospho-L-serine <=> L-Serine. Reaction R00582. No gene is listed for this step.

[Methionine degradation (module M00035, partly present)]
(1) L-Methionine <=> S-Adenosyl-L-methionine. Orthophosphate + Diphosphate + S-Adenosyl-L-methionine <=> ATP + L-Methionine + H2O (R00177, EC 2.5.1.6). Catalysed by S-adenosylmethionine synthetase: HZT40_22225.
(2) S-Adenosyl-L-methionine <=> S-Adenosyl-L-homocysteine. S-Adenosyl-L-methionine + DNA cytosine <=> S-Adenosyl-L-homocysteine + 5-Methylcytosine in DNA (R04858, EC 2.1.1.37). Catalysed by DNA (cytosine-5)-methyltransferase 1: HZT40_03505, dcm (HZT40_15155), dcm (HZT40_19480).
(3) S-Adenosyl-L-homocysteine <=> L-Homocysteine. Reaction R00192. No gene is listed for this step.
(4) L-Serine + L-Homocysteine <=> L-Cystathionine. Reaction R01290. No gene is listed for this step.

[CMP-KDO biosynthesis, ribulose-5P => CMP-KDO (module M00063, partly present)]
(1) D-Ribulose 5-phosphate <=> D-Arabinose 5-phosphate. D-Arabinose 5-phosphate <=> D-Ribulose 5-phosphate (R01530, EC 5.3.1.13). Catalysed by arabinose-5-phosphate isomerase: HZT40_03730.
(2) D-Arabinose 5-phosphate <=> 3-Deoxy-D-manno-octulosonate 8-phosphate. Reaction R03254. No gene is listed for this step.
(3) 3-Deoxy-D-manno-octulosonate 8-phosphate <=> 3-Deoxy-D-manno-octulosonate. Reaction R03350. No gene is listed for this step.
(4) 3-Deoxy-D-manno-octulosonate <=> CMP-3-deoxy-D-manno-octulosonate. CTP + 3-Deoxy-D-manno-octulosonate <=> Diphosphate + CMP-3-deoxy-D-manno-octulosonate (R03351, EC 2.7.7.38). Catalysed by 3-deoxy-manno-octulosonate cytidylyltransferase (CMP-KDO synthetase): kdsB (HZT40_13900).

[Acylglycerol degradation (module M00098, partly present)]
(1) Triacylglycerol <=> 1,2-Diacyl-sn-glycerol. Triacylglycerol + H2O <=> 1,2-Diacyl-sn-glycerol + Fatty acid (R02250, EC 3.1.1.3). Catalysed by triacylglycerol lipase: HZT40_19040.
(2) 1,2-Diacyl-sn-glycerol <=> 1-Acylglycerol. 1,2-Diacyl-sn-glycerol + H2O <=> 1-Acylglycerol + Fatty acid (R02687, EC 3.1.1.3). Catalysed by triacylglycerol lipase: HZT40_19040.
(3) 1-Acylglycerol <=> Glycerol. Reaction R01351. No gene is listed for this step.

[Glycogen degradation, glycogen => glucose-6P (module M00855, partly present)]
(1) Starch <=> D-Glucose 1-phosphate. Starch + Orthophosphate <=> Amylose + D-Glucose 1-phosphate (R02111, EC 2.4.1.1). Catalysed by glycogen phosphorylase: HZT40_02930, HZT40_19895.
(2) D-Glucose 1-phosphate <=> D-Glucose 6-phosphate (R08639, EC 5.4.2.2). Catalysed by phosphoglucomutase: HZT40_13800.

[GDP-DDmanHep biosynthesis, sedoheptulose-7P => GDP-DDmanHep (module M01028, partly present)]
(1) Sedoheptulose 7-phosphate <=> D-glycero-alpha-D-manno-Heptose 7-phosphate (R09769, EC 5.3.1.28). Catalysed by D-sedoheptulose 7-phosphate isomerase: HZT40_17295.
(2) D-glycero-alpha-D-manno-Heptose 7-phosphate <=> D-glycero-alpha-D-manno-Heptose 1,7-bisphosphate. Reaction R09770. No gene is listed for this step.
(3) D-glycero-alpha-D-manno-Heptose 1,7-bisphosphate <=> D-glycero-alpha-D-manno-Heptose 1-phosphate. D-glycero-alpha-D-manno-Heptose 1,7-bisphosphate + H2O <=> D-glycero-alpha-D-manno-Heptose 1-phosphate + Orthophosphate (R09771, EC 3.1.3.83). Catalysed by D-glycero-D-manno-heptose 1,7-bisphosphate phosphatase: gmhB.
(4) D-glycero-alpha-D-manno-Heptose 1-phosphate <=> GDP-D-glycero-alpha-D-manno-heptose. Reaction R09772. No gene is listed for this step.

[UDP-GalNAcA biosynthesis, UDP-GlcNAc => UDP-GalNAcA (module M01036, partly present)]
(1) UDP-N-acetyl-alpha-D-glucosamine <=> UDP-N-acetyl-2-amino-2-deoxy-D-glucuronate. UDP-N-acetyl-alpha-D-glucosamine + 2 NAD+ + H2O <=> UDP-N-acetyl-2-amino-2-deoxy-D-glucuronate + 2 NADH + 2 H+ (R00421, EC 1.1.1.136). Catalysed by UDP-N-acetyl-D-glucosamine/UDP-N-acetyl-D-galactosamine dehydrogenase: tviB (HZT40_01635).
(2) UDP-N-acetyl-2-amino-2-deoxy-D-glucuronate <=> UDP-N-acetyl-D-galactosaminuronic acid. Reaction R08706. No gene is listed for this step.
(3) From the substrate of step 1: UDP-N-acetyl-alpha-D-glucosamine <=> UDP-N-acetyl-D-galactosamine. Reaction R00418. No gene is listed for this step.
(4) UDP-N-acetyl-D-galactosamine <=> UDP-N-acetyl-D-galactosaminuronic acid. UDP-N-acetyl-D-galactosamine + 2 NAD+ + H2O <=> UDP-N-acetyl-D-galactosaminuronic acid + 2 NADH + 2 H+ (R06894, EC 1.1.1.-). Catalysed by UDP-N-acetyl-D-glucosamine/UDP-N-acetyl-D-galactosamine dehydrogenase: tviB.

[Further reactions]
(S)-3-Hydroxyhexadecanoyl-CoA <=> 3-Oxopalmitoyl-CoA. (S)-3-Hydroxyhexadecanoyl-CoA + NAD+ <=> 3-Oxopalmitoyl-CoA + NADH + H+ (R04737, EC 1.1.1.35). Catalysed by 3-hydroxyacyl-CoA dehydrogenase: HZT40_03475.
3-Oxopalmitoyl-CoA <=> Tetradecanoyl-CoA + Acetyl-CoA. Tetradecanoyl-CoA + Acetyl-CoA <=> CoA + 3-Oxopalmitoyl-CoA (R03991, EC 2.3.1.16). Catalysed by acetyl-CoA acyltransferase: HZT40_03470.
(S)-3-Hydroxytetradecanoyl-CoA <=> 3-Oxotetradecanoyl-CoA. (S)-3-Hydroxytetradecanoyl-CoA + NAD+ <=> 3-Oxotetradecanoyl-CoA + NADH (R04739, EC 1.1.1.35). Catalysed by 3-hydroxyacyl-CoA dehydrogenase: HZT40_03475.
3-Oxotetradecanoyl-CoA <=> Lauroyl-CoA + Acetyl-CoA. Lauroyl-CoA + Acetyl-CoA <=> CoA + 3-Oxotetradecanoyl-CoA (R03858, EC 2.3.1.16). Catalysed by acetyl-CoA acyltransferase: HZT40_03470.
(S)-3-Hydroxydodecanoyl-CoA <=> 3-Oxododecanoyl-CoA. (S)-3-Hydroxydodecanoyl-CoA + NAD+ <=> 3-Oxododecanoyl-CoA + NADH + H+ (R04741, EC 1.1.1.35). Catalysed by 3-hydroxyacyl-CoA dehydrogenase: HZT40_03475.
3-Oxododecanoyl-CoA <=> Decanoyl-CoA + Acetyl-CoA. Decanoyl-CoA + Acetyl-CoA <=> CoA + 3-Oxododecanoyl-CoA (R04742, EC 2.3.1.16). Catalysed by acetyl-CoA acyltransferase: HZT40_03470.
(S)-Hydroxydecanoyl-CoA <=> 3-Oxodecanoyl-CoA. (S)-Hydroxydecanoyl-CoA + NAD+ <=> 3-Oxodecanoyl-CoA + NADH + H+ (R04743, EC 1.1.1.35). Catalysed by 3-hydroxyacyl-CoA dehydrogenase: HZT40_03475.
3-Oxodecanoyl-CoA <=> Octanoyl-CoA + Acetyl-CoA. Octanoyl-CoA + Acetyl-CoA <=> CoA + 3-Oxodecanoyl-CoA (R03778, EC 2.3.1.16). Catalysed by acetyl-CoA acyltransferase: HZT40_03470.
(S)-3-Hydroxyoctanoyl-CoA <=> 3-Oxooctanoyl-CoA. (S)-3-Hydroxyoctanoyl-CoA + NAD+ <=> 3-Oxooctanoyl-CoA + NADH + H+ (R04745, EC 1.1.1.35). Catalysed by 3-hydroxyacyl-CoA dehydrogenase: HZT40_03475.
3-Oxooctanoyl-CoA <=> Hexanoyl-CoA + Acetyl-CoA. Hexanoyl-CoA + Acetyl-CoA <=> CoA + 3-Oxooctanoyl-CoA (R04747, EC 2.3.1.16). Catalysed by acetyl-CoA acyltransferase: HZT40_03470.
(S)-Hydroxyhexanoyl-CoA <=> 3-Oxohexanoyl-CoA. (S)-Hydroxyhexanoyl-CoA + NAD+ <=> 3-Oxohexanoyl-CoA + NADH + H+ (R04748, EC 1.1.1.35). Catalysed by 3-hydroxyacyl-CoA dehydrogenase: HZT40_03475.
3-Oxohexanoyl-CoA <=> Butanoyl-CoA + Acetyl-CoA. Acetyl-CoA + Butanoyl-CoA <=> CoA + 3-Oxohexanoyl-CoA (R01177, EC 2.3.1.16, 2.3.1.9). Catalysed by acetyl-CoA C-acetyltransferase: HZT40_02025, HZT40_06535; acetyl-CoA acyltransferase: HZT40_03470.
(S)-3-Hydroxybutanoyl-CoA <=> Acetoacetyl-CoA. (S)-3-Hydroxybutanoyl-CoA + NAD+ <=> Acetoacetyl-CoA + NADH + H+ (R01975, EC 1.1.1.35). Catalysed by 3-hydroxyacyl-CoA dehydrogenase: HZT40_03475.
Acetoacetyl-CoA <=> Acetyl-CoA. 2 Acetyl-CoA <=> CoA + Acetoacetyl-CoA (R00238, EC 2.3.1.16, 2.3.1.9). Catalysed by acetyl-CoA C-acetyltransferase: HZT40_02025, HZT40_06535; acetyl-CoA acyltransferase: HZT40_03470.
Acetyl-CoA <=> Malonyl-CoA. ATP + Acetyl-CoA + HCO3- <=> ADP + Orthophosphate + Malonyl-CoA (R00742, EC 6.4.1.2). Catalysed by acetyl-CoA carboxylase, biotin carboxylase subunit: accC (HZT40_05305); acetyl-CoA carboxylase carboxyl transferase subunit alpha: HZT40_04850; acetyl-CoA carboxylase carboxyl transferase subunit beta: HZT40_01090.
Propenoyl-CoA <=> Propanoyl-CoA. Propanoyl-CoA + NADP+ <=> Propenoyl-CoA + NADPH + H+ (R00919, EC 1.3.1.-). Catalysed by acrylyl-CoA reductase (NADPH): HZT40_21495.
3-Oxo-OPC8-CoA <=> OPC6-CoA. OPC6-CoA + Acetyl-CoA <=> CoA + 3-Oxo-OPC8-CoA (R07891, EC 2.3.1.16). Catalysed by acetyl-CoA acyltransferase: HZT40_03470.
3-Oxo-OPC6-CoA <=> OPC4-CoA. OPC4-CoA + Acetyl-CoA <=> CoA + 3-Oxo-OPC6-CoA (R07895, EC 2.3.1.16). Catalysed by acetyl-CoA acyltransferase: HZT40_03470.
3-Oxo-OPC4-CoA <=> (+)-7-Isojasmonic acid CoA. (+)-7-Isojasmonic acid CoA + Acetyl-CoA <=> CoA + 3-Oxo-OPC4-CoA (R07899, EC 2.3.1.16). Catalysed by acetyl-CoA acyltransferase: HZT40_03470.
N-Acetyl-D-glucosaminyldiphosphodolichol <=> N,N'-Chitobiosyldiphosphodolichol. UDP-N-acetyl-D-glucosamine + N-Acetyl-D-glucosaminyldiphosphodolichol <=> UDP + N,N'-Chitobiosyldiphosphodolichol (R05970, EC 2.4.1.141). Catalysed by beta-1,4-N-acetylglucosaminyltransferase: HZT40_22645.
2-Oxoglutarate + Acetyl-CoA <=> (R)-2-Hydroxybutane-1,2,4-tricarboxylate. Acetyl-CoA + H2O + 2-Oxoglutarate <=> (R)-2-Hydroxybutane-1,2,4-tricarboxylate + CoA (R00271, EC 2.3.3.14). Catalysed by homocitrate synthase NifV: nifV (HZT40_02960).
Acetoacetyl-CoA <=> (R)-3-Hydroxybutanoyl-CoA. (R)-3-Hydroxybutanoyl-CoA + NADP+ <=> Acetoacetyl-CoA + NADPH + H+ (R01977, EC 1.1.1.36). Catalysed by acetoacetyl-CoA reductase: phbB (HZT40_02020).
2-Oxoglutarate <=> L-Glutamate. L-Glutamate + NADP+ + H2O <=> 2-Oxoglutarate + Ammonia + NADPH + H+ (R00248, EC 1.4.1.13). Catalysed by glutamate synthase (NADPH) large chain: gltB (HZT40_11405); glutamate synthase (NADPH) small chain: HZT40_14380.
S-Methyl-5-thio-D-ribose 1-phosphate <=> S-Methyl-5-thio-D-ribulose 1-phosphate (R04420, EC 5.3.1.23). Catalysed by methylthioribose-1-phosphate isomerase: mtnA (HZT40_08070).
S-Methyl-5-thio-D-ribulose 1-phosphate <=> 2,3-Diketo-5-methylthiopentyl-1-phosphate. S-Methyl-5-thio-D-ribulose 1-phosphate <=> 2,3-Diketo-5-methylthiopentyl-1-phosphate + H2O (R07392, EC 4.2.1.109). Catalysed by methylthioribulose-1-phosphate dehydratase: HZT40_17745.
2,3-Diketo-5-methylthiopentyl-1-phosphate <=> 1,2-Dihydroxy-5-(methylthio)pent-1-en-3-one. 2,3-Diketo-5-methylthiopentyl-1-phosphate + H2O <=> 1,2-Dihydroxy-5-(methylthio)pent-1-en-3-one + Orthophosphate (R07395, EC 3.1.3.77). Catalysed by enolase-phosphatase E1: mtnC (HZT40_17735).
Cobalt-precorrin 8 <=> Cobyrinate (R05814, EC 5.4.99.60). Catalysed by precorrin-8X/cobalt-precorrin-8 methylmutase: HZT40_20105.
Cobyrinate <=> Cob(II)yrinate a,c diamide. Cobyrinate + 2 L-Glutamine + 2 ATP + 2 H2O <=> Cob(II)yrinate a,c diamide + 2 L-Glutamate + 2 ADP + 2 Orthophosphate (R05815, EC 6.3.5.11). Catalysed by cobyrinic acid a,c-diamide synthase: cobB (HZT40_10155).
trans-Anhydromevalonate 5-phosphate <=> Isopentenyl phosphate. trans-Anhydromevalonate 5-phosphate <=> Isopentenyl phosphate + CO2 (R12895, EC 4.1.1.126). Catalysed by flavin prenyltransferase: HZT40_11625.
Precorrin 8X <=> Hydrogenobyrinate (R05177, EC 5.4.99.61). Catalysed by precorrin-8X/cobalt-precorrin-8 methylmutase: HZT40_20105.
Hydrogenobyrinate <=> Hydrogenobyrinate a,c diamide. Hydrogenobyrinate + 2 L-Glutamine + 2 ATP + 2 H2O <=> Hydrogenobyrinate a,c diamide + 2 Orthophosphate + 2 L-Glutamate + 2 ADP (R05224, EC 6.3.5.9). Catalysed by cobyrinic acid a,c-diamide synthase: cobB.
D-Glycerate <=> 2-Phospho-D-glycerate. D-Glycerate + ATP <=> 2-Phospho-D-glycerate + ADP (R08572, EC 2.7.1.165). Catalysed by glycerate 2-kinase: HZT40_12330.
Uridine <=> alpha-D-Ribose 1-phosphate. Uridine + Orthophosphate <=> Uracil + alpha-D-Ribose 1-phosphate (R01876, EC 2.4.2.2). Catalysed by purine/pyrimidine-nucleoside phosphorylase: HZT40_04540.
1,4-Dihydroxy-2-naphthoate + all-trans-Polyprenyl diphosphate <=> Demethylmenaquinol. all-trans-Polyprenyl diphosphate + 1,4-Dihydroxy-2-naphthoate <=> Demethylmenaquinol + Diphosphate + CO2 (R10757, EC 2.5.1.74). Catalysed by 1,4-dihydroxy-2-naphthoate polyprenyltransferase: HZT40_15735.
(3S)-3-Hydroxyadipyl-CoA <=> 3-Oxoadipyl-CoA. (3S)-3-Hydroxyadipyl-CoA + NAD+ <=> 3-Oxoadipyl-CoA + NADH + H+ (R06941, EC 1.1.1.157). Catalysed by 3-hydroxybutyryl-CoA dehydrogenase: HZT40_02625.
3-Oxoadipyl-CoA <=> Succinyl-CoA. Succinyl-CoA + Acetyl-CoA <=> CoA + 3-Oxoadipyl-CoA (R00829, EC 2.3.1.16). Catalysed by acetyl-CoA acyltransferase: HZT40_03470.
L-Leucine <=> 4-Methyl-2-oxopentanoate. L-Leucine + 2-Oxoglutarate <=> 4-Methyl-2-oxopentanoate + L-Glutamate (R01090, EC 2.6.1.42). Catalysed by branched-chain amino acid aminotransferase: HZT40_17560, ilvE.
3-Methylglutaconyl-CoA <=> (S)-3-Hydroxy-3-methylglutaryl-CoA. (S)-3-Hydroxy-3-methylglutaryl-CoA <=> 3-Methylglutaconyl-CoA + H2O (R02085, EC 4.2.1.18). Catalysed by methylglutaconyl-CoA hydratase: HZT40_02630.
Coenzyme M 7-mercaptoheptanoylthreonine-phosphate heterodisulfide <=> Coenzyme B + Coenzyme M. Coenzyme B + Coenzyme M + 2 Oxidized ferredoxin <=> Coenzyme M 7-mercaptoheptanoylthreonine-phosphate heterodisulfide + 2 Reduced ferredoxin + 2 H+ (R11931, EC 1.8.7.3). Catalysed by heterodisulfide reductase subunit B2: HZT40_21385; heterodisulfide reductase subunit C2: HZT40_21390.
Coenzyme M 7-mercaptoheptanoylthreonine-phosphate heterodisulfide <=> Coenzyme B + Coenzyme M. Coenzyme B + Coenzyme M + 2 Coenzyme F420 + 2 Reduced ferredoxin + 2 H+ <=> Coenzyme M 7-mercaptoheptanoylthreonine-phosphate heterodisulfide + 2 Reduced coenzyme F420 + 2 Oxidized ferredoxin (R11928, EC 1.8.98.4). Catalysed by heterodisulfide reductase subunit B2: HZT40_21385; heterodisulfide reductase subunit C2: HZT40_21390.
Coenzyme M 7-mercaptoheptanoylthreonine-phosphate heterodisulfide <=> Coenzyme B + Coenzyme M. Coenzyme B + Coenzyme M + 2 Reduced ferredoxin + 2 H+ <=> Coenzyme M 7-mercaptoheptanoylthreonine-phosphate heterodisulfide + 2 Oxidized ferredoxin + 2 Hydrogen (R11943, EC 1.8.98.5). Catalysed by heterodisulfide reductase subunit B2: HZT40_21385; heterodisulfide reductase subunit C2: HZT40_21390.
Coenzyme M 7-mercaptoheptanoylthreonine-phosphate heterodisulfide <=> Coenzyme B + Coenzyme M. Coenzyme B + Coenzyme M + 2 Reduced ferredoxin + 2 CO2 + 2 H+ <=> Coenzyme M 7-mercaptoheptanoylthreonine-phosphate heterodisulfide + 2 Oxidized ferredoxin + 2 Formate (R11944, EC 1.8.98.6). Catalysed by heterodisulfide reductase subunit B2: HZT40_21385; heterodisulfide reductase subunit C2: HZT40_21390.
Anthraniloyl-CoA <=> 2-Methylquinolin-4-ol. Anthraniloyl-CoA + 2 Malonyl-CoA <=> 2-Methylquinolin-4-ol + 3 CO2 + 3 CoA (R12049, EC 2.3.1.-). Catalysed by acyl carrier protein: HZT40_17350, HZT40_20540.
Indoleglycerol phosphate <=> Indole. Indoleglycerol phosphate <=> Indole + D-Glyceraldehyde 3-phosphate (R02340, EC 4.2.1.20). Catalysed by tryptophan synthase beta chain: HZT40_05015.
Nitrogen <=> Ammonia. 16 ATP + Nitrogen + 8 Reduced ferredoxin + 8 H+ + 16 H2O <=> 16 Orthophosphate + 16 ADP + 8 Oxidized ferredoxin + 2 Ammonia + Hydrogen (R05185, EC 1.18.6.1). Catalysed by nitrogenase molybdenum-iron protein alpha chain: nifD (HZT40_12970); nitrogenase iron protein NifH: nifH (HZT40_12975); nitrogenase molybdenum-iron protein beta chain: nifK (HZT40_12965).
Acetate <=> Acetyl-CoA. ATP + Acetate + CoA <=> AMP + Diphosphate + Acetyl-CoA (R00235, EC 6.2.1.1). Catalysed by acetyl-CoA synthetase: acs (HZT40_15980).
2-Aminomuconate semialdehyde <=> 2-Aminomuconate. 2-Aminomuconate semialdehyde + NAD+ + H2O <=> 2-Aminomuconate + H+ + NADH (R03889, EC 1.2.1.32). Catalysed by aminomuconate-semialdehyde/2-hydroxymuconate-6-semialdehyde dehydrogenase: HZT40_10600.
5,10-Methylenetetrahydrofolate <=> 5-Methyltetrahydrofolate. 5-Methyltetrahydrofolate + NAD+ <=> 5,10-Methylenetetrahydrofolate + NADH + H+ (R07168, EC 1.5.1.54). Catalysed by methylenetetrahydrofolate reductase (NADH): metF (HZT40_22240).
IMP <=> Inosine. IMP + H2O <=> Inosine + Orthophosphate (R01126, EC 3.1.3.5, 3.1.3.-). Catalysed by 5'-nucleotidase / UDP-sugar diphosphatase: nadN; GMP/IMP 5'-nucleotidase: yrfG.
AMP <=> Adenosine. AMP + H2O <=> Adenosine + Orthophosphate (R00183, EC 3.1.3.5). Catalysed by 5'-nucleotidase / UDP-sugar diphosphatase: nadN.
Inosine <=> Hypoxanthine. Inosine + Orthophosphate <=> Hypoxanthine + alpha-D-Ribose 1-phosphate (R01863, EC 2.4.2.1). Catalysed by purine/pyrimidine-nucleoside phosphorylase: HZT40_04540.
Hypoxanthine <=> Xanthine. Hypoxanthine + NAD+ + H2O <=> Xanthine + NADH + H+ (R01768, EC 1.17.1.4). Catalysed by xanthine dehydrogenase large subunit: xdhB.
Thiamin monophosphate <=> Thiamine. Thiamin monophosphate + H2O <=> Thiamine + Orthophosphate (R02135, EC 3.1.3.100). Catalysed by ribosome biogenesis GTPase / thiamine phosphate phosphatase: rsgA (HZT40_17840), rsgA (HZT40_20945).
(S)-Malate <=> Glyoxylate. (S)-Malate + CoA <=> Acetyl-CoA + H2O + Glyoxylate (R00472, EC 2.3.3.9). Catalysed by malate synthase: HZT40_17475.
(S)-Allantoin <=> Allantoate. (S)-Allantoin + H2O <=> Allantoate (R02425, EC 3.5.2.5). Catalysed by allantoinase: puuE (HZT40_12690).
Allantoate <=> Urea. Allantoate + H2O <=> (S)-Ureidoglycolate + Urea (R02422, EC 3.5.3.4). Catalysed by allantoicase: alc (HZT40_12695).
Maleic acid <=> Fumarate (R01087, EC 5.2.1.1). Catalysed by maleate isomerase: HZT40_07255.
Starch <=> Maltodextrin. Starch + n H2O <=> (n+1) Maltodextrin (R11261, EC 3.2.1.68). Catalysed by isoamylase: glgX (HZT40_12855).
L-Threonine <=> 2-Oxobutanoate. L-Threonine <=> 2-Oxobutanoate + Ammonia (R00996, EC 4.3.1.19). Catalysed by threonine dehydratase: ilvA (HZT40_00115), ilvA (HZT40_23120).
7,8-Dihydroneopterin 3'-triphosphate <=> 6-Pyruvoyltetrahydropterin. 7,8-Dihydroneopterin 3'-triphosphate <=> 6-Pyruvoyltetrahydropterin + Triphosphate (R04286, EC 4.2.3.12). Catalysed by 6-pyruvoyltetrahydropterin/6-carboxytetrahydropterin synthase: HZT40_06410.
Ammonia <=> L-Glutamine. ATP + L-Glutamate + Ammonia <=> ADP + Orthophosphate + L-Glutamine (R00253, EC 6.3.1.2). Catalysed by glutamine synthetase: glnA (HZT40_22835), HZT40_22840.
Chorismate <=> Anthranilate. Chorismate + Ammonia <=> Anthranilate + Pyruvate + H2O (R00985, EC 4.1.3.27). Catalysed by anthranilate synthase component II: HZT40_04665.
Chorismate <=> Anthranilate. Chorismate + L-Glutamine <=> Anthranilate + Pyruvate + L-Glutamate (R00986, EC 4.1.3.27). Catalysed by anthranilate synthase component II: HZT40_04665.
Anthranilate <=> N-(5-Phospho-D-ribosyl)anthranilate. N-(5-Phospho-D-ribosyl)anthranilate + Diphosphate <=> Anthranilate + 5-Phospho-alpha-D-ribose 1-diphosphate (R01073, EC 2.4.2.18). Catalysed by anthranilate phosphoribosyltransferase: trpD (HZT40_06585).
N-(5-Phospho-D-ribosyl)anthranilate <=> 1-(2-Carboxyphenylamino)-1-deoxy-D-ribulose 5-phosphate (R03509, EC 5.3.1.24). Catalysed by phosphoribosylanthranilate isomerase: HZT40_01055.
1-(2-Carboxyphenylamino)-1-deoxy-D-ribulose 5-phosphate <=> Indoleglycerol phosphate. 1-(2-Carboxyphenylamino)-1-deoxy-D-ribulose 5-phosphate <=> Indoleglycerol phosphate + CO2 + H2O (R03508, EC 4.1.1.48). Catalysed by indole-3-glycerol phosphate synthase: trpC (HZT40_06590).
Indoleglycerol phosphate <=> L-Tryptophan. L-Serine + Indoleglycerol phosphate <=> L-Tryptophan + D-Glyceraldehyde 3-phosphate + H2O (R02722, EC 4.2.1.20). Catalysed by tryptophan synthase beta chain: HZT40_05015.
L-Tyrosine <=> 3-(4-Hydroxyphenyl)pyruvate. L-Tyrosine + 2-Oxoglutarate <=> 3-(4-Hydroxyphenyl)pyruvate + L-Glutamate (R00734, EC 2.6.1.1, 2.6.1.9). Catalysed by aspartate aminotransferase: HZT40_08415; histidinol-phosphate aminotransferase: HZT40_08765.
Acetyl-CoA + Malonyl-[acyl-carrier protein] <=> Acetoacetyl-[acp]. Acetyl-CoA + Malonyl-[acyl-carrier protein] <=> Acetoacetyl-[acp] + CoA + CO2 (R10707, EC 2.3.1.180). Catalysed by 3-oxoacyl-[acyl-carrier-protein] synthase III: HZT40_07780, HZT40_18435.
L-Serine <=> Pyruvate. L-Serine <=> Pyruvate + Ammonia (R00220, EC 4.3.1.19). Catalysed by threonine dehydratase: ilvA.
8-Amino-7-(carboxyamino)nonanoate <=> Dethiobiotin. 8-Amino-7-(carboxyamino)nonanoate + ATP <=> Dethiobiotin + ADP + Orthophosphate (R12934, EC 6.3.3.3). Catalysed by dethiobiotin synthetase: bioD.
CDP-4-dehydro-6-deoxy-D-glucose <=> CDP-4-dehydro-3,6-dideoxy-D-glucose. CDP-4-dehydro-3,6-dideoxy-D-glucose + NAD+ + H2O <=> CDP-4-dehydro-6-deoxy-D-glucose + NADH + H+ (R03391, EC 1.17.1.1). Catalysed by CDP-4-dehydro-6-deoxyglucose reductase, E3: HZT40_20070.
CDP-4-dehydro-6-deoxy-D-glucose <=> CDP-4-dehydro-3,6-dideoxy-D-glucose. CDP-4-dehydro-3,6-dideoxy-D-glucose + NADP+ + H2O <=> CDP-4-dehydro-6-deoxy-D-glucose + NADPH + H+ (R03392, EC 1.17.1.1). Catalysed by CDP-4-dehydro-6-deoxyglucose reductase, E3: HZT40_20070.
L-Histidine <=> Hercynine. L-Histidine + 3 S-Adenosyl-L-methionine + H+ <=> Hercynine + 3 S-Adenosyl-L-homocysteine (R01169, EC 2.1.1.44). Catalysed by L-histidine Nalpha-methyltransferase: HZT40_03135.
Decaprenol phosphate + UDP-N-acetyl-D-glucosamine <=> GlcNAc-pyrophosphoryldecaprenol. UDP-N-acetyl-D-glucosamine + Decaprenol phosphate <=> UMP + GlcNAc-pyrophosphoryldecaprenol (R12075, EC 2.7.8.35). Catalysed by UDP-GlcNAc:undecaprenyl-phosphate/decaprenyl-phosphate GlcNAc-1-phosphate transferase: wecA (HZT40_13605), HZT40_22610.
1D-myo-Inositol 3-phosphate <=> myo-Inositol. 1D-myo-Inositol 3-phosphate + H2O <=> myo-Inositol + Orthophosphate (R01187, EC 3.1.3.25). Catalysed by myo-inositol-1(or 4)-monophosphatase: HZT40_04430, HZT40_22980.
Guanidinoacetate <=> Creatine. S-Adenosyl-L-methionine + Guanidinoacetate <=> S-Adenosyl-L-homocysteine + Creatine (R01883, EC 2.1.1.2). Catalysed by guanidinoacetate N-methyltransferase: HZT40_06130.
6-Phospho-D-gluconate <=> 2-Dehydro-3-deoxy-6-phospho-D-gluconate. 6-Phospho-D-gluconate <=> 2-Dehydro-3-deoxy-6-phospho-D-gluconate + H2O (R02036, EC 4.2.1.12). Catalysed by phosphogluconate dehydratase: HZT40_09100.
UDP-alpha-D-galactose <=> UDP-glucose. UDP-glucose <=> UDP-alpha-D-galactose (R00291, EC 5.1.3.2). Catalysed by UDP-glucose 4-epimerase: galE (HZT40_07420), HZT40_13490.
